One subsystem of 657317.3 (emmamglass/PATHGENN), a genome-scale metabolic model of Agathobacter rectalis M104/1: 14 reactions and 16 genes.
The model file names no subsystems; reactions are grouped by the subsystem or pathway that their identifiers have in BiGG, VMH, KEGG or MetaCyc, so a group may be only a fragment of its pathway.
The model names genes by KEGG entries, such as sdz:Asd1617_00381. These are probably homologs, not this organism's own genes.

- NADP + Pantoate <-> NADPH + H+ + 2-Dehydropantoate in the cytosol. (R)-Pantoate:NADP+ 2-oxidoreductase (EC 1.1.1.169), encoded by sdz:Asd1617_00381.
- 3-Methyl-2-oxobutanoate + H2O + 5-10-Methylenetetrahydrofolate <-> Tetrahydrofolate + 2-Dehydropantoate in the cytosol. 3-CH3-2-OXOBUTANOATE-OH-CH3-XFER-RXN (EC 2.1.2.11), encoded by ert:EUR_26370.
- 2 Pyruvate + H+ -> ALCTT + CO2 in the cytosol. Acetolactate Synthase (EC 2.2.1.6), encoded by era:ERE_28880 or era:ERE_05910 or cdy:F3K33_13225 or ere:EUBREC_1251 or ere:EUBREC_2001 or era:ERE_18510.
- NADPH + H+ + ALCTT <-> NADP + 2,3-Dihydroxy-isovalerate in the cytosol. 2,3-Dihydroxy-3-Methylbutanoate:Nadp+ Oxidoreductase (Isomerizing) (EC 1.1.1.86), encoded by ert:EUR_16580.
- 2,3-Dihydroxy-isovalerate -> H2O + 3-Methyl-2-oxobutanoate in the cytosol. 2,3-Dihydroxy-3-methylbutanoate hydro-lyase (EC 4.2.1.9), encoded by ere:EUBREC_1877.
- Pantetheine + ATP <-> Phosphopantetheine + ADP + H+ in the cytosol. ATP:pantothenate 4'-phosphotransferase (EC 2.7.1.33, 2.7.1.34), encoded by ere:EUBREC_0060.
- ATP + Phosphopantetheine -> PPi + Dephospho-CoA in the cytosol. Pantetheine-Phosphate Adenylyltransferase (EC 2.7.7.3), encoded by ere:EUBREC_1678.
- ATP + Dephospho-CoA -> ADP + CoA + H+ in the cytosol. Dephospho-Coa Kinase (EC 2.7.1.24), encoded by ert:EUR_19170.
- N-Pantothenoylcysteine + ATP <-> ADP + H+ + (R)-4'-Phosphopantothenoyl-L-cysteine in the cytosol. ATP:pantothenate 4'-phosphotransferase (EC 2.7.1.33), encoded by ere:EUBREC_0060.
- (R)-4'-Phosphopantothenoyl-L-cysteine + H+ -> Phosphopantetheine + CO2 in the cytosol. N-[(R)-4'-Phosphopantothenoyl]-L-cysteine carboxy-lyase (EC 4.1.1.36), encoded by era:ERE_22490 or afg:AFULGI_00018950.
- apo-ACP + CoA <-> Adenosine 3-5-bisphosphate + ACP in the cytosol. CoA:apo-[acyl-carrier-protein] pantetheinephosphotransferase (EC 2.7.8.-, 2.7.8.7), encoded by era:ERE_09790.
- H2O [cytosol] + ATP [cytosol] + PAN [extracellular] -> ADP [cytosol] + Phosphate [cytosol] + H+ [cytosol] + PAN [cytosol]. ATP:pantothenate 4-phosphotransferase, no gene assigned.
- ATP + PAN <-> ADP + H+ + 4-phosphopantothenate in the cytosol. ATP:pantothenate 4'-phosphotransferase (EC 2.7.1.33), encoded by ere:EUBREC_0060.
- 4-phosphopantothenate + CTP + L-Cysteine -> PPi + CMP + 2 H+ + (R)-4'-Phosphopantothenoyl-L-cysteine in the cytosol. (R)-4'-Phosphopantothenate:L-Cysteine Ligase (EC 6.3.2.5), encoded by era:ERE_22490 or afg:AFULGI_00018950.

Subsystem: Pantothenate and CoA biosynthesis